Metabolic pathways - Streptomyces atratus (part 2 of 9)
KEGG pathway sata01100
Organism: Streptomyces atratus (Prokaryotes > Bacteria > Actinomycetota > Streptomyces)
Genes are placed on KEGG's reference pathway by orthology. The organism may not use every step.
Only part of this genome's gene assignments is listed here.

Glycolysis (Embden-Meyerhof pathway), glucose => pyruvate (module M00001, complete in this genome)
2) alpha-D-Glucose 6-phosphate <=> D-Fructose 6-phosphate. Reaction R13199 (C5746_10555, C5746_38005), as in step 9 of module M00004.
3) D-Fructose 6-phosphate <=> D-Fructose 1,6-bisphosphate. ATP + D-Fructose 6-phosphate <=> ADP + D-Fructose 1,6-bisphosphate (R00756, EC 2.7.1.11). Catalysed by ATP-dependent phosphofructokinase / diphosphate-dependent phosphofructokinase: C5746_06245, C5746_11615, C5746_28705.
4) D-Fructose 1,6-bisphosphate <=> Glycerone phosphate + D-Glyceraldehyde 3-phosphate (R01068, EC 4.1.2.13). Catalysed by fructose-bisphosphate aldolase, class II: C5746_04750, C5746_19605, C5746_22850.
5) Glycerone phosphate <=> D-Glyceraldehyde 3-phosphate. D-Glyceraldehyde 3-phosphate <=> Glycerone phosphate (R01015, EC 5.3.1.1). Catalysed by triosephosphate isomerase (TIM): C5746_10570.
6) D-Glyceraldehyde 3-phosphate <=> 3-Phospho-D-glyceroyl phosphate. D-Glyceraldehyde 3-phosphate + Orthophosphate + NAD+ <=> 3-Phospho-D-glyceroyl phosphate + NADH + H+ (R01061, EC 1.2.1.12). Catalysed by glyceraldehyde 3-phosphate dehydrogenase (phosphorylating): gap (C5746_01440), C5746_04140, gap (C5746_10580).
7) 3-Phospho-D-glyceroyl phosphate <=> 3-Phospho-D-glycerate. ATP + 3-Phospho-D-glycerate <=> ADP + 3-Phospho-D-glyceroyl phosphate (R01512, EC 2.7.2.3). Catalysed by phosphoglycerate kinase: pgk (C5746_04670), pgk (C5746_10575).
8) 3-Phospho-D-glycerate <=> 2-Phospho-D-glycerate. 2-Phospho-D-glycerate <=> 3-Phospho-D-glycerate (R01518, EC 5.4.2.11). Catalysed by 2,3-bisphosphoglycerate-dependent phosphoglycerate mutase: C5746_22635.
9) 2-Phospho-D-glycerate <=> Phosphoenolpyruvate. 2-Phospho-D-glycerate <=> Phosphoenolpyruvate + H2O (R00658, EC 4.2.1.11). Catalysed by enolase 1/2/3: C5746_16905.
10) Phosphoenolpyruvate <=> Pyruvate. ATP + Pyruvate <=> ADP + Phosphoenolpyruvate (R00200, EC 2.7.1.40). Catalysed by pyruvate kinase: pyk (C5746_10940), pyk (C5746_28690).

Histidine biosynthesis, PRPP => histidine (module M00026, complete in this genome)
1) 5-Phospho-alpha-D-ribose 1-diphosphate <=> 1-(5-Phospho-D-ribosyl)-ATP. 1-(5-Phospho-D-ribosyl)-ATP + Diphosphate <=> ATP + 5-Phospho-alpha-D-ribose 1-diphosphate (R01071, EC 2.4.2.17). Catalysed by ATP phosphoribosyltransferase: C5746_07610.
2) 1-(5-Phospho-D-ribosyl)-ATP <=> Phosphoribosyl-AMP. 1-(5-Phospho-D-ribosyl)-ATP + H2O <=> Phosphoribosyl-AMP + Diphosphate (R04035, EC 3.6.1.31). Catalysed by phosphoribosyl-ATP pyrophosphohydrolase: C5746_07615.
3) Phosphoribosyl-AMP <=> 5-(5-Phospho-D-ribosylaminoformimino)-1-(5-phosphoribosyl)-imidazole-4-carboxamide. Phosphoribosyl-AMP + H2O <=> 5-(5-Phospho-D-ribosylaminoformimino)-1-(5-phosphoribosyl)-imidazole-4-carboxamide (R04037, EC 3.5.4.19). Catalysed by phosphoribosyl-AMP cyclohydrolase: C5746_11200.
4) 5-(5-Phospho-D-ribosylaminoformimino)-1-(5-phosphoribosyl)-imidazole-4-carboxamide <=> N-(5'-Phospho-D-1'-ribulosylformimino)-5-amino-1-(5''-phospho-D-ribosyl)-4-imidazolecarboxamide (R04640, EC 5.3.1.16). Catalysed by phosphoribosyl isomerase A: C5746_11230.
5) N-(5'-Phospho-D-1'-ribulosylformimino)-5-amino-1-(5''-phospho-D-ribosyl)-4-imidazolecarboxamide <=> D-erythro-1-(Imidazol-4-yl)glycerol 3-phosphate. N-(5'-Phospho-D-1'-ribulosylformimino)-5-amino-1-(5''-phospho-D-ribosyl)-4-imidazolecarboxamide + L-Glutamine <=> D-erythro-1-(Imidazol-4-yl)glycerol 3-phosphate + 1-(5'-Phosphoribosyl)-5-amino-4-imidazolecarboxamide + L-Glutamate (R04558, EC 4.3.2.10). Catalysed by imidazole glycerol-phosphate synthase subunit HisF: C5746_11220; imidazole glycerol-phosphate synthase subunit HisH: C5746_11235.
6) D-erythro-1-(Imidazol-4-yl)glycerol 3-phosphate <=> 3-(Imidazol-4-yl)-2-oxopropyl phosphate. D-erythro-1-(Imidazol-4-yl)glycerol 3-phosphate <=> 3-(Imidazol-4-yl)-2-oxopropyl phosphate + H2O (R03457, EC 4.2.1.19). Catalysed by imidazoleglycerol-phosphate dehydratase: C5746_11240.
7) 3-(Imidazol-4-yl)-2-oxopropyl phosphate <=> L-Histidinol phosphate. L-Histidinol phosphate + 2-Oxoglutarate <=> 3-(Imidazol-4-yl)-2-oxopropyl phosphate + L-Glutamate (R03243, EC 2.6.1.9). Catalysed by histidinol-phosphate aminotransferase: C5746_05255, C5746_10195, C5746_11245, hisC (C5746_21135), C5746_38910.
8) L-Histidinol phosphate <=> L-Histidinol. L-Histidinol phosphate + H2O <=> L-Histidinol + Orthophosphate (R03013, EC 3.1.3.15). Catalysed by histidinol-phosphatase: hisN (C5746_27610).
9) L-Histidinol <=> L-Histidinal. L-Histidinol + NAD+ <=> L-Histidinal + NADH + H+ (R03012, EC 1.1.1.23). Catalysed by histidinol dehydrogenase: hisD (C5746_11250).
10) L-Histidinal <=> L-Histidine. L-Histidinal + H2O + NAD+ <=> L-Histidine + NADH + H+ (R01163, EC 1.1.1.23). Catalysed by histidinol dehydrogenase: hisD.

Lysine biosynthesis, succinyl-DAP pathway, aspartate => lysine (module M00016, complete in this genome)
1) L-Aspartate <=> 4-Phospho-L-aspartate. ATP + L-Aspartate <=> ADP + 4-Phospho-L-aspartate (R00480, EC 2.7.2.4). Catalysed by aspartate kinase: C5746_19415.
2) 4-Phospho-L-aspartate <=> L-Aspartate 4-semialdehyde. L-Aspartate 4-semialdehyde + Orthophosphate + NADP+ <=> 4-Phospho-L-aspartate + NADPH + H+ (R02291, EC 1.2.1.11). Catalysed by aspartate-semialdehyde dehydrogenase: C5746_14335, C5746_19410.
3) L-Aspartate 4-semialdehyde <=> (2S,4S)-4-Hydroxy-2,3,4,5-tetrahydrodipicolinate. L-Aspartate 4-semialdehyde + Pyruvate <=> (2S,4S)-4-Hydroxy-2,3,4,5-tetrahydrodipicolinate + H2O (R10147, EC 4.3.3.7). Catalysed by 4-hydroxy-tetrahydrodipicolinate synthase: dapA (C5746_10405), dapA (C5746_30500).
4) (2S,4S)-4-Hydroxy-2,3,4,5-tetrahydrodipicolinate <=> 2,3,4,5-Tetrahydrodipicolinate. 2,3,4,5-Tetrahydrodipicolinate + NAD+ + H2O <=> (2S,4S)-4-Hydroxy-2,3,4,5-tetrahydrodipicolinate + NADH + H+ (R04198, EC 1.17.1.8). Catalysed by 4-hydroxy-tetrahydrodipicolinate reductase: C5746_30475. Alternatively: 2,3,4,5-Tetrahydrodipicolinate + NADP+ + H2O <=> (2S,4S)-4-Hydroxy-2,3,4,5-tetrahydrodipicolinate + NADPH + H+ (R04199, EC 1.17.1.8). Catalysed by 4-hydroxy-tetrahydrodipicolinate reductase: C5746_30475.
5) 2,3,4,5-Tetrahydrodipicolinate <=> N-Succinyl-2-L-amino-6-oxoheptanedioate. Succinyl-CoA + 2,3,4,5-Tetrahydrodipicolinate + H2O <=> CoA + N-Succinyl-2-L-amino-6-oxoheptanedioate (R04365, EC 2.3.1.117). Catalysed by 2,3,4,5-tetrahydropyridine-2,6-dicarboxylate N-succinyltransferase: dapD (C5746_10410).
6) N-Succinyl-2-L-amino-6-oxoheptanedioate <=> N-Succinyl-LL-2,6-diaminoheptanedioate. N-Succinyl-LL-2,6-diaminoheptanedioate + 2-Oxoglutarate <=> N-Succinyl-2-L-amino-6-oxoheptanedioate + L-Glutamate (R04475, EC 2.6.1.17). Catalysed by acetylornithine/N-succinyldiaminopimelate aminotransferase: C5746_08355; N-succinyldiaminopimelate aminotransferase: C5746_19640.
7) N-Succinyl-LL-2,6-diaminoheptanedioate <=> LL-2,6-Diaminoheptanedioate. N-Succinyl-LL-2,6-diaminoheptanedioate + H2O <=> Succinate + LL-2,6-Diaminoheptanedioate (R02734, EC 3.5.1.18). Catalysed by succinyl-diaminopimelate desuccinylase: C5746_27205.
8) LL-2,6-Diaminoheptanedioate <=> meso-2,6-Diaminoheptanedioate (R02735, EC 5.1.1.7). Catalysed by diaminopimelate epimerase: C5746_30740.
9) meso-2,6-Diaminoheptanedioate <=> L-Lysine. meso-2,6-Diaminoheptanedioate <=> L-Lysine + CO2 (R00451, EC 4.1.1.20). Catalysed by diaminopimelate decarboxylase: lysA (C5746_04030), C5746_21650, lysA (C5746_28350), C5746_38275.

Heme biosynthesis, plants and bacteria, glutamate => heme (module M00121, complete in this genome)
1) L-Glutamate <=> L-Glutamyl-tRNA(Glu). tRNA(Glu) + L-Glutamate + ATP <=> L-Glutamyl-tRNA(Glu) + Diphosphate + AMP (R05578, EC 6.1.1.17). Catalysed by glutamyl-tRNA synthetase: C5746_29575.
2) L-Glutamyl-tRNA(Glu) <=> (S)-4-Amino-5-oxopentanoate. L-Glutamyl-tRNA(Glu) + NADPH + H+ <=> (S)-4-Amino-5-oxopentanoate + tRNA(Glu) + NADP+ (R04109, EC 1.2.1.70). Catalysed by glutamyl-tRNA reductase: C5746_18515.
3) (S)-4-Amino-5-oxopentanoate <=> 5-Aminolevulinate. 5-Aminolevulinate <=> (S)-4-Amino-5-oxopentanoate (R02272, EC 5.4.3.8). Catalysed by glutamate-1-semialdehyde 2,1-aminomutase: C5746_07695, hemL (C5746_18255).
4) 5-Aminolevulinate <=> Porphobilinogen. 2 5-Aminolevulinate <=> Porphobilinogen + 2 H2O (R00036, EC 4.2.1.24). Catalysed by porphobilinogen synthase: C5746_18500.
5) Porphobilinogen <=> Hydroxymethylbilane. 4 Porphobilinogen + H2O <=> Hydroxymethylbilane + 4 Ammonia (R00084, EC 2.5.1.61). Catalysed by hydroxymethylbilane synthase: C5746_18510, hemC (C5746_41495).
6) Hydroxymethylbilane <=> Uroporphyrinogen III. Hydroxymethylbilane <=> Uroporphyrinogen III + H2O (R03165, EC 4.2.1.75). Catalysed by uroporphyrinogen-III synthase: C5746_03465, C5746_16180; uroporphyrinogen III methyltransferase / synthase: C5746_18505.
7) Uroporphyrinogen III <=> Coproporphyrinogen III. Uroporphyrinogen III <=> Coproporphyrinogen III + 4 CO2 (R03197, EC 4.1.1.37). Catalysed by uroporphyrinogen decarboxylase: C5746_32320.
8) Coproporphyrinogen III <=> Protoporphyrinogen IX. Coproporphyrinogen III + 2 S-Adenosyl-L-methionine <=> Protoporphyrinogen IX + 2 CO2 + 2 L-Methionine + 2 5'-Deoxyadenosine (R06895, EC 1.3.98.3). Catalysed by oxygen-independent coproporphyrinogen III oxidase: C5746_35920.
9) Protoporphyrinogen IX <=> Protoporphyrin. Protoporphyrinogen IX + 3 Oxygen <=> Protoporphyrin + 3 Hydrogen peroxide (R03222, EC 1.3.3.4). Catalysed by protoporphyrinogen/coproporphyrinogen III oxidase: hemG (C5746_32335).
10) Protoporphyrin <=> Heme. Protoporphyrin + Fe2+ <=> Heme + 2 H+ (R00310, EC 4.98.1.1). Catalysed by protoporphyrin/coproporphyrin ferrochelatase: C5746_31150.

Cobalamin biosynthesis, cobyrinate a,c-diamide => cobalamin (module M00122, complete in this genome)
1) Cob(II)yrinate a,c diamide <=> Adenosyl cobyrinate a,c diamide. 2 ATP + 2 Cob(II)yrinate a,c diamide + [Reduced NADPH---hemoprotein reductase] <=> 2 Triphosphate + 2 Adenosyl cobyrinate a,c diamide + [Oxidized NADPH---hemoprotein reductase] (R12184, EC 2.5.1.17). Catalysed by cob(I)alamin adenosyltransferase: C5746_28485; cob(I)alamin adenosyltransferase: cobO (C5746_10150).
2) Adenosyl cobyrinate a,c diamide <=> Adenosyl cobyrinate hexaamide. Adenosyl cobyrinate a,c diamide + 4 L-Glutamine + 4 ATP + 4 H2O <=> Adenosyl cobyrinate hexaamide + 4 L-Glutamate + 4 Orthophosphate + 4 ADP (R05225, EC 6.3.5.10). Catalysed by adenosylcobyric acid synthase: C5746_10135.
3) Adenosyl cobyrinate hexaamide <=> Adenosyl cobinamide. ATP + Adenosyl cobyrinate hexaamide + (R)-1-Aminopropan-2-ol <=> ADP + Orthophosphate + Adenosyl cobinamide (R07302, EC 6.3.1.10). Catalysed by adenosylcobinamide-phosphate synthase: C5746_10130.
4) Adenosyl cobinamide <=> Adenosyl cobinamide phosphate. Adenosyl cobinamide + ATP <=> Adenosyl cobinamide phosphate + ADP (R05221, EC 2.7.1.156). Catalysed by adenosylcobinamide kinase / adenosylcobinamide-phosphate guanylyltransferase: C5746_11875. Alternatively: Adenosyl cobinamide + GTP <=> Adenosyl cobinamide phosphate + GDP (R06558, EC 2.7.1.156). Catalysed by adenosylcobinamide kinase / adenosylcobinamide-phosphate guanylyltransferase: C5746_11875.
- Alternative to steps 3-4: Adenosyl cobyrinate hexaamide <=> Adenosyl cobinamide phosphate. Adenosyl cobyrinate hexaamide + D-1-Aminopropan-2-ol O-phosphate + ATP <=> Adenosyl cobinamide phosphate + ADP + Orthophosphate (R06529, EC 6.3.1.10). Catalysed by adenosylcobinamide-phosphate synthase: C5746_10130.
5) Adenosyl cobinamide phosphate <=> Adenosine-GDP-cobinamide. Adenosyl cobinamide phosphate + GTP <=> Adenosine-GDP-cobinamide + Diphosphate (R05222, EC 2.7.7.62). Catalysed by adenosylcobinamide kinase / adenosylcobinamide-phosphate guanylyltransferase: C5746_11875.
6) New starting compound: Dimethylbenzimidazole <=> N1-(5-Phospho-alpha-D-ribosyl)-5,6-dimethylbenzimidazole. Nicotinate D-ribonucleotide + Dimethylbenzimidazole <=> Nicotinate + N1-(5-Phospho-alpha-D-ribosyl)-5,6-dimethylbenzimidazole + H+ (R04148, EC 2.4.2.21). Catalysed by nicotinate-nucleotide--dimethylbenzimidazole phosphoribosyltransferase: C5746_08240, cobT (C5746_11885).
7) N1-(5-Phospho-alpha-D-ribosyl)-5,6-dimethylbenzimidazole <=> alpha-Ribazole. N1-(5-Phospho-alpha-D-ribosyl)-5,6-dimethylbenzimidazole + H2O <=> alpha-Ribazole + Orthophosphate (R04594, EC 3.1.3.73). Catalysed by ribonuclease H / adenosylcobalamin/alpha-ribazole phosphatase: C5746_12575.
8) Adenosine-GDP-cobinamide + alpha-Ribazole <=> Cobamide coenzyme. Cobamide coenzyme + GMP <=> Adenosine-GDP-cobinamide + alpha-Ribazole (R05223, EC 2.7.8.26). Catalysed by adenosylcobinamide-GDP ribazoletransferase: C5746_11905.

Riboflavin biosynthesis, plants and bacteria, GTP => riboflavin/FMN/FAD (module M00125, complete in this genome)
1) GTP <=> 2,5-Diamino-6-(5-phospho-D-ribosylamino)pyrimidin-4(3H)-one. GTP + 4 H2O <=> Formate + 2,5-Diamino-6-(5-phospho-D-ribosylamino)pyrimidin-4(3H)-one + 2 Orthophosphate (R00425, EC 3.5.4.25). Catalysed by 3,4-dihydroxy 2-butanone 4-phosphate synthase / GTP cyclohydrolase II: C5746_07625.
2) 2,5-Diamino-6-(5-phospho-D-ribosylamino)pyrimidin-4(3H)-one <=> 5-Amino-6-(5'-phosphoribosylamino)uracil. 2,5-Diamino-6-(5-phospho-D-ribosylamino)pyrimidin-4(3H)-one + H2O <=> 5-Amino-6-(5'-phosphoribosylamino)uracil + Ammonia (R03459, EC 3.5.4.26). Catalysed by diaminohydroxyphosphoribosylaminopyrimidine deaminase / 5-amino-6-(5-phosphoribosylamino)uracil reductase: ribD (C5746_07640).
3) 5-Amino-6-(5'-phosphoribosylamino)uracil <=> 5-Amino-6-(5'-phospho-D-ribitylamino)uracil. 5-Amino-6-(5'-phospho-D-ribitylamino)uracil + NADP+ <=> 5-Amino-6-(5'-phosphoribosylamino)uracil + NADPH + H+ (R03458, EC 1.1.1.193). Catalysed by diaminohydroxyphosphoribosylaminopyrimidine deaminase / 5-amino-6-(5-phosphoribosylamino)uracil reductase: ribD.
4) 5-Amino-6-(5'-phospho-D-ribitylamino)uracil <=> 5-Amino-6-(1-D-ribitylamino)uracil. 5-Amino-6-(5'-phospho-D-ribitylamino)uracil + H2O <=> 5-Amino-6-(1-D-ribitylamino)uracil + Orthophosphate (R07280, EC 3.1.3.104). Catalysed by FMN hydrolase / 5-amino-6-(5-phospho-D-ribitylamino)uracil phosphatase: C5746_41500.
5) New starting compound: D-Ribulose 5-phosphate <=> L-3,4-Dihydroxybutan-2-one 4-phosphate. D-Ribulose 5-phosphate <=> L-3,4-Dihydroxybutan-2-one 4-phosphate + Formate (R07281, EC 4.1.99.12). Catalysed by 3,4-dihydroxy 2-butanone 4-phosphate synthase / GTP cyclohydrolase II: C5746_07625.
6) 5-Amino-6-(1-D-ribitylamino)uracil + L-3,4-Dihydroxybutan-2-one 4-phosphate <=> 6,7-Dimethyl-8-(D-ribityl)lumazine. 5-Amino-6-(1-D-ribitylamino)uracil + L-3,4-Dihydroxybutan-2-one 4-phosphate <=> 6,7-Dimethyl-8-(D-ribityl)lumazine + 2 H2O + Orthophosphate (R04457, EC 2.5.1.78). Catalysed by 6,7-dimethyl-8-ribityllumazine synthase: C5746_07620.
7) 6,7-Dimethyl-8-(D-ribityl)lumazine <=> Riboflavin. 2 6,7-Dimethyl-8-(D-ribityl)lumazine <=> Riboflavin + 5-Amino-6-(1-D-ribitylamino)uracil (R00066, EC 2.5.1.9). Catalysed by riboflavin synthase: C5746_07635.
8) Riboflavin <=> FMN. ATP + Riboflavin <=> ADP + FMN (R00549, EC 2.7.1.26). Catalysed by riboflavin kinase / FMN adenylyltransferase: C5746_30370.
9) FMN <=> FAD. ATP + FMN <=> Diphosphate + FAD (R00161, EC 2.7.7.2). Catalysed by riboflavin kinase / FMN adenylyltransferase: C5746_30370.

Gluconeogenesis, oxaloacetate => fructose-6P (module M00003, complete in this genome)
1) Oxaloacetate <=> Phosphoenolpyruvate. GTP + Oxaloacetate <=> GDP + Phosphoenolpyruvate + CO2 (R00431, EC 4.1.1.32). Catalysed by phosphoenolpyruvate carboxykinase (GTP): C5746_26305. Alternatively: ITP + Oxaloacetate <=> IDP + Phosphoenolpyruvate + CO2 (R00726, EC 4.1.1.32). Catalysed by phosphoenolpyruvate carboxykinase (GTP): C5746_26305.
2) Phosphoenolpyruvate <=> 2-Phospho-D-glycerate. Reaction R00658 (C5746_16905), as in step 9 of module M00001.
3) 2-Phospho-D-glycerate <=> 3-Phospho-D-glycerate. Reaction R01518 (C5746_22635), as in step 8 of module M00001.
4) 3-Phospho-D-glycerate <=> 3-Phospho-D-glyceroyl phosphate. Reaction R01512 (pgk), as in step 7 of module M00001.
5) 3-Phospho-D-glyceroyl phosphate <=> D-Glyceraldehyde 3-phosphate. Reaction R01061 (gap, C5746_04140), as in step 6 of module M00001.
6) D-Glyceraldehyde 3-phosphate <=> Glycerone phosphate. Reaction R01015 (C5746_10570), as in step 5 of module M00001.
7) Glycerone phosphate + D-Glyceraldehyde 3-phosphate <=> D-Fructose 1,6-bisphosphate. Reaction R01068 (C5746_04750, C5746_19605, C5746_22850), as in step 4 of module M00001.
8) D-Fructose 1,6-bisphosphate <=> D-Fructose 6-phosphate. D-Fructose 1,6-bisphosphate + H2O <=> D-Fructose 6-phosphate + Orthophosphate (R00762, EC 3.1.3.11). Catalysed by fructose-1,6-bisphosphatase II: glpX (C5746_26825).

C5 isoprenoid biosynthesis, non-mevalonate pathway (module M00096, complete in this genome)
1) D-Glyceraldehyde 3-phosphate + Pyruvate <=> 1-Deoxy-D-xylulose 5-phosphate. Pyruvate + D-Glyceraldehyde 3-phosphate <=> 1-Deoxy-D-xylulose 5-phosphate + CO2 (R05636, EC 2.2.1.7). Catalysed by 1-deoxy-D-xylulose-5-phosphate synthase: dxs (C5746_32235), dxs (C5746_35880).
2) 1-Deoxy-D-xylulose 5-phosphate <=> 2-C-Methyl-D-erythritol 4-phosphate. 2-C-Methyl-D-erythritol 4-phosphate + NADP+ <=> 1-Deoxy-D-xylulose 5-phosphate + NADPH + H+ (R05688, EC 1.1.1.267). Catalysed by 1-deoxy-D-xylulose-5-phosphate reductoisomerase: C5746_30285.
3) 2-C-Methyl-D-erythritol 4-phosphate <=> 4-(Cytidine 5'-diphospho)-2-C-methyl-D-erythritol. 2-C-Methyl-D-erythritol 4-phosphate + CTP <=> 4-(Cytidine 5'-diphospho)-2-C-methyl-D-erythritol + Diphosphate (R05633, EC 2.7.7.60). Catalysed by 2-C-methyl-D-erythritol 4-phosphate cytidylyltransferase: C5746_22675.
4) 4-(Cytidine 5'-diphospho)-2-C-methyl-D-erythritol <=> 2-Phospho-4-(cytidine 5'-diphospho)-2-C-methyl-D-erythritol. 4-(Cytidine 5'-diphospho)-2-C-methyl-D-erythritol + ATP <=> 2-Phospho-4-(cytidine 5'-diphospho)-2-C-methyl-D-erythritol + ADP (R05634, EC 2.7.1.148). Catalysed by 4-diphosphocytidyl-2-C-methyl-D-erythritol kinase: C5746_17235.
5) 2-Phospho-4-(cytidine 5'-diphospho)-2-C-methyl-D-erythritol <=> 2-C-Methyl-D-erythritol 2,4-cyclodiphosphate. 2-Phospho-4-(cytidine 5'-diphospho)-2-C-methyl-D-erythritol <=> 2-C-Methyl-D-erythritol 2,4-cyclodiphosphate + CMP (R05637, EC 4.6.1.12). Catalysed by 2-C-methyl-D-erythritol 2,4-cyclodiphosphate synthase: C5746_22680.
6) 2-C-Methyl-D-erythritol 2,4-cyclodiphosphate <=> 1-Hydroxy-2-methyl-2-butenyl 4-diphosphate. 2-C-Methyl-D-erythritol 2,4-cyclodiphosphate + 2 Reduced ferredoxin <=> 1-Hydroxy-2-methyl-2-butenyl 4-diphosphate + H2O + 2 Oxidized ferredoxin (R08689, EC 1.17.7.1). Catalysed by (E)-4-hydroxy-3-methylbut-2-enyl-diphosphate synthase: C5746_30295, C5746_35875. Alternatively: 1-Hydroxy-2-methyl-2-butenyl 4-diphosphate + H2O + Oxidized flavodoxin <=> 2-C-Methyl-D-erythritol 2,4-cyclodiphosphate + Reduced flavodoxin (R10859, EC 1.17.7.3). Catalysed by (E)-4-hydroxy-3-methylbut-2-enyl-diphosphate synthase: C5746_30295, C5746_35875.
7) 1-Hydroxy-2-methyl-2-butenyl 4-diphosphate <=> Isopentenyl diphosphate. 1-Hydroxy-2-methyl-2-butenyl 4-diphosphate + 2 Reduced ferredoxin + 2 H+ <=> Isopentenyl diphosphate + 2 Oxidized ferredoxin + H2O (R05884, EC 1.17.7.4). Catalysed by 4-hydroxy-3-methylbut-2-en-1-yl diphosphate reductase: C5746_26860.
8) Isopentenyl diphosphate <=> Dimethylallyl diphosphate (R01123, EC 5.3.3.2). Catalysed by isopentenyl-diphosphate Delta-isomerase: C5746_35785.

Heme biosynthesis, bacteria, glutamyl-tRNA => coproporphyrin III => heme (module M00926, complete in this genome)
1) L-Glutamyl-tRNA(Glu) <=> (S)-4-Amino-5-oxopentanoate. Reaction R04109 (C5746_18515), as in step 2 of module M00121.
2) (S)-4-Amino-5-oxopentanoate <=> 5-Aminolevulinate. Reaction R02272 (C5746_07695, hemL), as in step 3 of module M00121.
3) 5-Aminolevulinate <=> Porphobilinogen. Reaction R00036 (C5746_18500), as in step 4 of module M00121.
4) Porphobilinogen <=> Hydroxymethylbilane. Reaction R00084 (C5746_18510, hemC), as in step 5 of module M00121.
5) Hydroxymethylbilane <=> Uroporphyrinogen III. Reaction R03165 (C5746_03465, C5746_16180, C5746_18505), as in step 6 of module M00121.
6) Uroporphyrinogen III <=> Coproporphyrinogen III. Reaction R03197 (C5746_32320), as in step 7 of module M00121.
7) Coproporphyrinogen III <=> Coproporphyrin III. Coproporphyrinogen III + 3 Oxygen <=> Coproporphyrin III + 3 Hydrogen peroxide (R04178, EC 1.3.3.15). Catalysed by protoporphyrinogen/coproporphyrinogen III oxidase: hemG.
8) Coproporphyrin III <=> Fe-coproporphyrin III. Fe-coproporphyrin III + 2 H+ <=> Coproporphyrin III + Fe2+ (R11329, EC 4.99.1.9). Catalysed by protoporphyrin/coproporphyrin ferrochelatase: C5746_31150.
9) Fe-coproporphyrin III <=> Heme. Fe-coproporphyrin III + 2 Hydrogen peroxide <=> Heme + 2 CO2 + 4 H2O (R11522, EC 1.3.98.5). Catalysed by hydrogen peroxide-dependent heme synthase: C5746_32340.

Deoxyribonucleotide biosynthesis, ADP/GDP/CDP/UDP => dATP/dGTP/dCTP/dUTP (module M00053, complete in this genome)
1) ADP <=> dADP. dADP + Thioredoxin disulfide + H2O <=> Thioredoxin + ADP (R02017, EC 1.17.4.1). Catalysed by ribonucleoside-diphosphate reductase alpha chain: C5746_27700, C5746_30805; ribonucleoside-diphosphate reductase beta chain: C5746_27695.
2) dADP <=> dATP. ATP + dADP <=> ADP + dATP (R01137, EC 2.7.4.6). Catalysed by nucleoside-diphosphate kinase: C5746_14055.
3) New starting compound: GDP <=> dGDP. dGDP + Thioredoxin disulfide + H2O <=> GDP + Thioredoxin (R02019, EC 1.17.4.1). Catalysed by ribonucleoside-diphosphate reductase alpha chain: C5746_27700, C5746_30805; ribonucleoside-diphosphate reductase beta chain: C5746_27695.
4) dGDP <=> dGTP. ATP + dGDP <=> ADP + dGTP (R01857, EC 2.7.4.6). Catalysed by nucleoside-diphosphate kinase: C5746_14055.
5) New starting compound: CDP <=> dCDP. dCDP + Thioredoxin disulfide + H2O <=> Thioredoxin + CDP (R02024, EC 1.17.4.1). Catalysed by ribonucleoside-diphosphate reductase alpha chain: C5746_27700, C5746_30805; ribonucleoside-diphosphate reductase beta chain: C5746_27695.
6) dCDP <=> dCTP. ATP + dCDP <=> ADP + dCTP (R02326, EC 2.7.4.6). Catalysed by nucleoside-diphosphate kinase: C5746_14055.
7) New starting compound: UDP <=> dUDP. dUDP + Thioredoxin disulfide + H2O <=> Thioredoxin + UDP (R02018, EC 1.17.4.1). Catalysed by ribonucleoside-diphosphate reductase alpha chain: C5746_27700, C5746_30805; ribonucleoside-diphosphate reductase beta chain: C5746_27695.
8) dUDP <=> dUTP. ATP + dUDP <=> ADP + dUTP (R02331, EC 2.7.4.6). Catalysed by nucleoside-diphosphate kinase: C5746_14055.

Siroheme biosynthesis, glutamyl-tRNA => siroheme (module M00846, complete in this genome)
1) L-Glutamyl-tRNA(Glu) <=> (S)-4-Amino-5-oxopentanoate. Reaction R04109 (C5746_18515), as in step 2 of module M00121.
2) (S)-4-Amino-5-oxopentanoate <=> 5-Aminolevulinate. Reaction R02272 (C5746_07695, hemL), as in step 3 of module M00121.
3) 5-Aminolevulinate <=> Porphobilinogen. Reaction R00036 (C5746_18500), as in step 4 of module M00121.
4) Porphobilinogen <=> Hydroxymethylbilane. Reaction R00084 (C5746_18510, hemC), as in step 5 of module M00121.
5) Hydroxymethylbilane <=> Uroporphyrinogen III. Reaction R03165 (C5746_03465, C5746_16180, C5746_18505), as in step 6 of module M00121.
6) Uroporphyrinogen III <=> Precorrin 2. 2 S-Adenosyl-L-methionine + Uroporphyrinogen III <=> 2 S-Adenosyl-L-homocysteine + Precorrin 2 (R03194, EC 2.1.1.107). Catalysed by uroporphyrin-III C-methyltransferase / precorrin-2 dehydrogenase / sirohydrochlorin ferrochelatase: cobA (C5746_08235); uroporphyrinogen III methyltransferase / synthase: C5746_18505.
7) Precorrin 2 <=> Sirohydrochlorin. Precorrin 2 + NAD+ <=> Sirohydrochlorin + NADH + H+ (R03947, EC 1.3.1.76). Catalysed by uroporphyrin-III C-methyltransferase / precorrin-2 dehydrogenase / sirohydrochlorin ferrochelatase: cobA.
8) Sirohydrochlorin <=> Siroheme. Siroheme + 2 H+ <=> Fe2+ + Sirohydrochlorin (R02864, EC 4.99.1.4). Catalysed by uroporphyrin-III C-methyltransferase / precorrin-2 dehydrogenase / sirohydrochlorin ferrochelatase: cobA.

UDP-MurNAc biosynthesis, Fru-6P => UDP-MurNAc (module M00995, complete in this genome)
1) D-Fructose 6-phosphate <=> D-Glucosamine 6-phosphate. L-Glutamine + D-Fructose 6-phosphate <=> L-Glutamate + D-Glucosamine 6-phosphate (R00768, EC 2.6.1.16). Catalysed by glutamine---fructose-6-phosphate transaminase (isomerizing): glmS (C5746_15095), glmS (C5746_24995), C5746_27745.
2) D-Glucosamine 6-phosphate <=> alpha-D-Glucosamine 1-phosphate. alpha-D-Glucosamine 1-phosphate <=> D-Glucosamine 6-phosphate (R02060, EC 5.4.2.10). Catalysed by phosphoglucosamine mutase: C5746_24925.
3) alpha-D-Glucosamine 1-phosphate <=> N-Acetyl-alpha-D-glucosamine 1-phosphate. Acetyl-CoA + alpha-D-Glucosamine 1-phosphate <=> CoA + N-Acetyl-alpha-D-glucosamine 1-phosphate (R05332, EC 2.3.1.157). Catalysed by bifunctional UDP-N-acetylglucosamine pyrophosphorylase / glucosamine-1-phosphate N-acetyltransferase: glmU (C5746_17095).
4) N-Acetyl-alpha-D-glucosamine 1-phosphate <=> UDP-N-acetyl-alpha-D-glucosamine. UTP + N-Acetyl-alpha-D-glucosamine 1-phosphate <=> Diphosphate + UDP-N-acetyl-alpha-D-glucosamine (R00416, EC 2.7.7.23). Catalysed by bifunctional UDP-N-acetylglucosamine pyrophosphorylase / glucosamine-1-phosphate N-acetyltransferase: glmU.
5) UDP-N-acetyl-alpha-D-glucosamine <=> UDP-N-acetyl-3-(1-carboxyvinyl)-D-glucosamine. Phosphoenolpyruvate + UDP-N-acetyl-alpha-D-glucosamine <=> UDP-N-acetyl-3-(1-carboxyvinyl)-D-glucosamine + Orthophosphate (R00660, EC 2.5.1.7). Catalysed by UDP-N-acetylglucosamine 1-carboxyvinyltransferase: murA (C5746_16130), C5746_32150.
6) UDP-N-acetyl-3-(1-carboxyvinyl)-D-glucosamine <=> UDP-N-acetylmuramate. UDP-N-acetylmuramate + NAD+ <=> UDP-N-acetyl-3-(1-carboxyvinyl)-D-glucosamine + NADH + H+ (R03191, EC 1.3.1.98). Catalysed by UDP-N-acetylmuramate dehydrogenase: C5746_24585. Alternatively: UDP-N-acetylmuramate + NADP+ <=> UDP-N-acetyl-3-(1-carboxyvinyl)-D-glucosamine + NADPH + H+ (R03192, EC 1.3.1.98). Catalysed by UDP-N-acetylmuramate dehydrogenase: C5746_24585.

Ornithine biosynthesis, glutamate => ornithine (module M00028, complete in this genome)
1) L-Glutamate <=> N-Acetyl-L-glutamate. Acetyl-CoA + L-Glutamate <=> CoA + N-Acetyl-L-glutamate (R00259, EC 2.3.1.1). Catalysed by amino-acid N-acetyltransferase: C5746_18760; glutamate N-acetyltransferase / amino-acid N-acetyltransferase: C5746_08365; N-acetylglutamate synthase: C5746_27180.
2) N-Acetyl-L-glutamate <=> N-Acetyl-L-glutamate 5-phosphate. ATP + N-Acetyl-L-glutamate <=> ADP + N-Acetyl-L-glutamate 5-phosphate (R02649, EC 2.7.2.8). Catalysed by acetylglutamate kinase: argB (C5746_08360).
3) N-Acetyl-L-glutamate 5-phosphate <=> N-Acetyl-L-glutamate 5-semialdehyde. N-Acetyl-L-glutamate 5-semialdehyde + Orthophosphate + NADP+ <=> N-Acetyl-L-glutamate 5-phosphate + NADPH + H+ (R03443, EC 1.2.1.38). Catalysed by N-acetyl-gamma-glutamyl-phosphate reductase: C5746_08370.
4) N-Acetyl-L-glutamate 5-semialdehyde <=> N-Acetylornithine. N-Acetylornithine + 2-Oxoglutarate <=> N-Acetyl-L-glutamate 5-semialdehyde + L-Glutamate (R02283, EC 2.6.1.11). Catalysed by acetylornithine/N-succinyldiaminopimelate aminotransferase: C5746_08355.
5) N-Acetylornithine <=> L-Ornithine. N-Acetylornithine + H2O <=> Acetate + L-Ornithine (R00669, EC 3.5.1.16). Catalysed by acetylornithine deacetylase: C5746_04420. Alternatively: N-Acetylornithine + L-Glutamate <=> L-Ornithine + N-Acetyl-L-glutamate (R02282, EC 2.3.1.35). Catalysed by glutamate N-acetyltransferase / amino-acid N-acetyltransferase: C5746_08365.

Threonine biosynthesis, aspartate => homoserine => threonine (module M00018, complete in this genome)
1) L-Aspartate <=> 4-Phospho-L-aspartate. Reaction R00480 (C5746_19415), as in step 1 of module M00016.
2) 4-Phospho-L-aspartate <=> L-Aspartate 4-semialdehyde. Reaction R02291 (C5746_14335, C5746_19410), as in step 2 of module M00016.
3) L-Aspartate 4-semialdehyde <=> L-Homoserine. L-Homoserine + NAD+ <=> L-Aspartate 4-semialdehyde + NADH + H+ (R01773, EC 1.1.1.3). Catalysed by homoserine dehydrogenase: C5746_28355. Alternatively: L-Homoserine + NADP+ <=> L-Aspartate 4-semialdehyde + NADPH + H+ (R01775, EC 1.1.1.3). Catalysed by homoserine dehydrogenase: C5746_28355.
4) L-Homoserine <=> O-Phospho-L-homoserine. ATP + L-Homoserine <=> ADP + O-Phospho-L-homoserine (R01771, EC 2.7.1.39). Catalysed by homoserine kinase: C5746_28365.
5) O-Phospho-L-homoserine <=> L-Threonine. O-Phospho-L-homoserine + H2O <=> L-Threonine + Orthophosphate (R01466, EC 4.2.3.1). Catalysed by threonine synthase: C5746_22920, C5746_26920, C5746_28360.

Purine degradation, xanthine => urea (module M00546, complete in this genome)
1) Xanthine <=> Urate. Xanthine + NAD+ + H2O <=> Urate + NADH + H+ (R02103, EC 1.17.1.4). Catalysed by xanthine dehydrogenase YagR molybdenum-binding subunit: C5746_03290, C5746_41170; xanthine dehydrogenase YagS FAD-binding subunit: C5746_03295, C5746_41175; xanthine dehydrogenase YagT iron-sulfur-binding subunit: C5746_03300.
2) Urate <=> 5-Hydroxyisourate. Urate + Oxygen + H2O <=> 5-Hydroxyisourate + Hydrogen peroxide (R02106, EC 1.7.3.3). Catalysed by urate oxidase: pucL (C5746_33465).
3) 5-Hydroxyisourate <=> 5-Hydroxy-2-oxo-4-ureido-2,5-dihydro-1H-imidazole-5-carboxylate. 5-Hydroxyisourate + H2O <=> 5-Hydroxy-2-oxo-4-ureido-2,5-dihydro-1H-imidazole-5-carboxylate (R06601, EC 3.5.2.17). Catalysed by 5-hydroxyisourate hydrolase: uraH (C5746_33460).
4) 5-Hydroxy-2-oxo-4-ureido-2,5-dihydro-1H-imidazole-5-carboxylate <=> (S)-Allantoin. 5-Hydroxy-2-oxo-4-ureido-2,5-dihydro-1H-imidazole-5-carboxylate <=> (S)-Allantoin + CO2 (R06604, EC 4.1.1.97). Catalysed by 2-oxo-4-hydroxy-4-carboxy-5-ureidoimidazoline decarboxylase: C5746_25560, uraD (C5746_33455).
5) (S)-Allantoin <=> Allantoate. (S)-Allantoin + H2O <=> Allantoate (R02425, EC 3.5.2.5). Catalysed by allantoinase: allB (C5746_33625).
6) Allantoate <=> Urea. Allantoate + H2O <=> (S)-Ureidoglycolate + Urea (R02422, EC 3.5.3.4). Catalysed by allantoicase: alc (C5746_14360), alc (C5746_33630).

Pyrimidine deoxyribonucleotide biosynthesis, UDP => dTTP (module M00938, complete in this genome)
1) UDP <=> dUDP. Reaction R02018 (C5746_27700, C5746_30805, C5746_27695), as in step 7 of module M00053.
2) dUDP <=> dUTP. Reaction R02331 (C5746_14055), as in step 8 of module M00053.
3) dUTP <=> dUMP. dUTP + H2O <=> dUMP + Diphosphate (R02100, EC 3.6.1.23). Catalysed by dUTP diphosphatase: C5746_31190.
4) dUMP <=> dTMP. 5,10-Methylenetetrahydrofolate + dUMP + NADPH + H+ <=> Tetrahydrofolate + dTMP + NADP+ (R06613, EC 2.1.1.148). Catalysed by thymidylate synthase (FAD): C5746_30495.
5) dTMP <=> dTDP. ATP + dTMP <=> ADP + dTDP (R02094, EC 2.7.4.9). Catalysed by dTMP kinase: tmk (C5746_19095).
